One subsystem of AGORA 1.03 Bacillus cereus AH187 (F4810/72), a genome-scale metabolic model of Bacillus cereus AH187 (F4810/72): 4 reactions and 4 genes.

reaction | equation | compartment | EC | gene rule | PMID
GTP Cyclohydrolase I | GTP + Water -> 7,8-dihydroneopterin 3-triphosphate(4-) + Formate + proton | cytosol | 3.5.4.16 | 6666666.58844.peg.1864 | -
Tetrahydrobiopterin-4A-Carbinolamine Dehydratase | 4a-hydroxytetrahydrobiopterin -> 6,7-dihydrobiopterin + Water | cytosol | - | 6666666.58844.peg.4647 | -
6, 7-Dihydropteridine Reductase | 6,7-dihydrobiopterin + proton + Nicotinamide adenine dinucleotide - reduced -> Nicotinamide adenine dinucleotide + 5,6,7,8-tetrahydrobiopterin | cytosol | 1.5.1.34 | 6666666.58844.peg.3532 or 6666666.58844.peg.3249 | -
NADPH:6, 7-Dihydropteridine Oxidoreductase Ec:1.5.1.34 | 6,7-dihydrobiopterin + proton + Nicotinamide adenine dinucleotide phosphate - reduced -> Nicotinamide adenine dinucleotide phosphate + 5,6,7,8-tetrahydrobiopterin | cytosol | - | 6666666.58844.peg.3532 or 6666666.58844.peg.3249 | -

Subsystem: Tetrahydrobiopterin metabolism